One subsystem of Path2Models BMID000000142460, a genome-scale metabolic model of Mycobacterium canettii CIPT 140060008: 71 reactions and 59 genes.
The model assigns no subsystems; reactions are grouped by the KEGG pathway of their KEGG reaction, so a group may be only a fragment of its pathway. Arrows are two-way because the pipeline did not curate directions.

1. ATP:pyruvate 2-O-phosphotransferase, EC 2.7.1.40
   pyruvate + ATP ⇌ H(+) + ADP + phosphoenolpyruvate  (intracellular)
   Genes: BN44_20174 or BN44_50428

2. GTP:pyruvate 2-O-phosphotransferase, EC 2.7.1.40
   H(+) + pyruvate + GTP ⇌ H(+) + GDP(2-) + phosphoenolpyruvate  (intracellular)
   Genes: BN44_20174 or BN44_50428

3. 2'-Deoxyguanosine 5'-diphosphate:oxidized-thioredoxin 2'-oxidoreductase, EC 1.17.4.1
   thioredoxin + GDP(2-) ⇌ thioredoxin disulfide + H2O + dGDP  (intracellular)
   Genes: BN44_10268 or BN44_40262 or BN44_60559 or BN44_60562

4. ATP:dGMP phosphotransferase, EC 2.7.4.12, 2.7.4.8
   dGDP + ADP ⇌ ATP + dGMP(2-)  (intracellular)
   Genes: BN44_11565

5. 2'-Deoxyguanosine 5'-triphosphate diphosphohydrolase, EC 3.5.4.25, 3.6.1.-, 3.6.1.19, 3.6.1.23, 3.6.1.55, 3.6.1.56
   H2O + dGTP(3-) ⇌ H(+) + diphosphate(3-) + dGMP(2-)  (intracellular)
   Genes: BN44_11136 or BN44_11507

6. 5-phosphoribosylamine:diphosphate phospho-alpha-D-ribosyltransferase (glutamate-amidating), EC 2.4.2.14
   H2O + L-glutamine zwitterion + 5-phosphoribosyl diphosphate ⇌ diphosphate(3-) + 5-phosphonato-D-ribosylaminium(1-) + L-glutamate  (intracellular)
   Genes: BN44_10881

7. Xanthosine-5'-phosphate:L-glutamine amido-ligase (AMP-forming), EC 6.3.4.1, 6.3.5.2
   H2O + 5'-xanthylate(2-) + ATP + L-glutamine zwitterion ⇌ 2 H(+) + diphosphate(3-) + GMP(3-) + AMP + L-glutamate  (intracellular)
   Genes: BN44_80054

8. 5'-Phosphoribosylformylglycinamide:L-glutamine amido-ligase (ADP-forming), EC 6.3.5.3
   H2O + ATP + L-glutamine zwitterion + N(2)-formyl-N(1)-(5-phospho-D-ribosyl)glycinamide(2-) ⇌ H(+) + 2-(Formamido)-N1-(5-prime-phosphoribosyl)acetamidine + ADP + L-glutamate + phosphate  (intracellular)
   Genes: BN44_10861 or BN44_10862 or BN44_10876

9. 2-(Formamido)-N1-(5-phosphoribosyl)acetamidine cyclo-ligase (ADP-forming), EC 6.3.3.1
   H(+) + ATP + 2-(Formamido)-N1-(5-prime-phosphoribosyl)acetamidine ⇌ H(+) + 5-amino-1-(5-phosphonato-D-ribosyl)imidazol-3-ium + ADP + phosphate  (intracellular)
   Genes: BN44_10882

10. 5-amino-1-(5-phospho-D-ribosyl)imidazole:carbon-dioxide ligase (ADP-forming), EC 6.3.4.18
   2 H(+) + 5-carboxylatoamino-1-(5-O-phosphonato-D-ribosyl)imidazole(3-) + ADP + phosphate ⇌ ATP + 5-amino-1-(5-phosphonato-D-ribosyl)imidazol-3-ium + bicarbonate  (intracellular)
   Genes: BN44_70067

11. Xanthosine-5'-phosphate:ammonia ligase (AMP-forming), EC 6.3.4.1, 6.3.5.2
   2 H(+) + diphosphate(3-) + GMP(3-) + AMP ⇌ NH4(+) + 5'-xanthylate(2-) + ATP  (intracellular)
   Genes: BN44_80054

12. Deoxyadenosine aminohydrolase, EC 3.5.4.17, 3.5.4.4
   H(+) + H2O + 2'-deoxyadenosine ⇌ NH4(+) + 2'-deoxyinosine  (intracellular)
   Genes: BN44_70108

13. Deoxyinosine:orthophosphate ribosyltransferase, EC 2.4.2.1, 2.4.2.4
   hypoxanthine + 2-deoxy-alpha-D-ribose 1-phosphate(2-) ⇌ phosphate + 2'-deoxyinosine  (intracellular)
   Genes: BN44_70099

14. Adenosine aminohydrolase, EC 3.5.4.4
   H(+) + H2O + adenosine ⇌ NH4(+) + inosine  (intracellular)
   Genes: BN44_70108

15. inosine:phosphate alpha-D-ribosyltransferase, EC 2.4.2.1, 2.4.2.15, 2.4.2.44
   hypoxanthine + alpha-D-ribose 1-phosphate(2-) ⇌ inosine + phosphate  (intracellular)
   Genes: BN44_70099

16. Urea amidohydrolase, EC 3.5.1.5
   2 H(+) + urea + H2O ⇌ CO(2) + 2 NH4(+)  (intracellular)
   Genes: BN44_40109 or BN44_40110 or BN44_40111

17. IMP:NAD+ oxidoreductase, EC 1.1.1.205
   H(+) + NADH(2-) + 5'-xanthylate(2-) ⇌ IMP(2-) + H2O + NAD(+)  (intracellular)
   Genes: BN44_40104 or BN44_80069 or BN44_80070

18. IMP:L-aspartate ligase (GDP-forming), EC 6.3.4.4
   H(+) + IMP(2-) + L-aspartate(1-) + GTP ⇌ 2 H(+) + GDP(2-) + N(6)-(1,2-dicarboxylatoethyl)-AMP(4-) + phosphate  (intracellular)
   Genes: BN44_10398

19. N6-(1,2-dicarboxyethyl)AMP AMP-lyase (fumarate-forming), EC 4.3.2.2
   AMP + fumarate(2-) ⇌ N(6)-(1,2-dicarboxylatoethyl)-AMP(4-)  (intracellular)
   Genes: BN44_10849

20. ATP:GMP phosphotransferase, EC 2.7.4.8
   H(+) + GMP(3-) + ATP ⇌ GDP(2-) + ADP  (intracellular)
   Genes: BN44_11565

21. polyribonucleotide:phosphate guanylyltransferase, EC 2.7.7.8
   A 3'-phosphopolynucleotide + phosphate ⇌ GDP(2-) + A 3'-phosphopolynucleotide  (intracellular)
   Genes: BN44_60245

22. polyribonucleotide:phosphate adenylyltransferase, EC 2.7.7.8
   A 3'-phosphopolynucleotide + phosphate ⇌ A 3'-phosphopolynucleotide + ADP  (intracellular)
   Genes: BN44_60245

23. ATP:polynucleotide adenylyltransferase, EC 2.7.7.19, 2.7.7.48, 2.7.7.6
   ATP + A 3'-phosphopolynucleotide ⇌ diphosphate(3-) + A 3'-phosphopolynucleotide  (intracellular)
   Genes: BN44_10731 or BN44_10732 or BN44_11566 or BN44_80133

24. GTP:RNA guanylyltransferase (DNA-directed), EC 2.7.7.48, 2.7.7.6
   A 3'-phosphopolynucleotide + GTP ⇌ diphosphate(3-) + A 3'-phosphopolynucleotide  (intracellular)
   Genes: BN44_10731 or BN44_10732 or BN44_11566 or BN44_80133

25. Deoxyadenosine 5'-triphosphate:DNA deoxynucleotidyltransferase (DNA-directed), EC 2.7.7.7
   diphosphate(3-) + DNA ⇌ dATP + DNA  (intracellular)
   Genes: BN44_10006 or BN44_120033 or BN44_120110 or BN44_120120 or BN44_20111 or BN44_20187 or BN44_50128 or BN44_50385

26. ATP:dADP phosphotransferase, EC 2.7.4.6
   ATP + dADP ⇌ dATP + ADP  (intracellular)
   Genes: BN44_50428 or BN44_20174

27. dATP:pyruvate 2-O-phosphotransferase, EC 2.7.1.40
   pyruvate + dATP ⇌ H(+) + dADP + phosphoenolpyruvate  (intracellular)
   Genes: BN44_20174 or BN44_50428

28. 2'-Deoxyadenosine 5'-diphosphate:oxidized-thioredoxin 2'-oxidoreductase, EC 1.17.4.1
   thioredoxin + ADP ⇌ thioredoxin disulfide + H2O + dADP  (intracellular)
   Genes: BN44_10268 or BN44_40262 or BN44_60559 or BN44_60562

29. ATP:dAMP phosphotransferase, EC 2.7.4.11, 2.7.4.3
   dADP + ADP ⇌ ATP + dAMP  (intracellular)
   Genes: BN44_10811

30. dGTP:pyruvate 2-O-phosphotransferase, EC 2.7.1.40
   pyruvate + dGTP(3-) ⇌ H(+) + dGDP + phosphoenolpyruvate  (intracellular)
   Genes: BN44_20174 or BN44_50428

31. ATP:dGDP phosphotransferase, EC 2.7.4.6
   H(+) + ATP + dGDP ⇌ dGTP(3-) + ADP  (intracellular)
   Genes: BN44_50428 or BN44_20174

32. Deoxyguanosine 5'-triphosphate:DNA deoxynucleotidyltransferase (DNA-directed), EC 2.7.7.7
   diphosphate(3-) + DNA ⇌ dGTP(3-) + DNA  (intracellular)
   Genes: BN44_10006 or BN44_120033 or BN44_120110 or BN44_120120 or BN44_20111 or BN44_20187 or BN44_50128 or BN44_50385

33. dGTP triphosphohydrolase, EC 3.1.5.1
   H2O + dGTP(3-) ⇌ H(+) + triphosphate(4-) + 2'-deoxyguanosine  (intracellular)
   Genes: BN44_50310

34. Deoxyguanosine:orthophosphate ribosyltransferase, EC 2.4.2.1, 2.4.2.4
   guanine + 2-deoxy-alpha-D-ribose 1-phosphate(2-) ⇌ 2'-deoxyguanosine + phosphate  (intracellular)
   Genes: BN44_70099

35. AMP:diphosphate phospho-D-ribosyltransferase, EC 2.4.2.7, 2.4.2.8
   adenine + 5-phosphoribosyl diphosphate ⇌ diphosphate(3-) + AMP  (intracellular)
   Genes: BN44_60045

36. IMP:diphosphate phospho-D-ribosyltransferase, EC 2.4.2.8
   hypoxanthine + 5-phosphoribosyl diphosphate ⇌ diphosphate(3-) + IMP(2-)  (intracellular)
   Genes: BN44_120013

37. Inosine 5'-triphosphate pyrophosphohydrolase, EC 3.6.1.-, 3.6.1.19, 3.6.1.8
   H2O + ITP(3-) ⇌ H(+) + diphosphate(3-) + IMP(2-)  (intracellular)
   Genes: BN44_11136 or BN44_11507

38. IMP 1,2-hydrolase (decyclizing), EC 2.1.2.3, 3.5.4.10
   IMP(2-) + H2O ⇌ 5-formamido-1-(5-phospho-D-ribosyl)imidazole-4-carboxamide(2-)  (intracellular)
   Genes: BN44_11058

39. 10-Formyltetrahydrofolate:5'-phosphoribosyl-5-amino-4-imidazolecarboxamide formyltransferase, EC 2.1.2.3
   10-formyltetrahydrofolate(2-) + 5-amino-1-(5-phospho-D-ribosyl)imidazole-4-carboxamide(2-) ⇌ 5-formamido-1-(5-phospho-D-ribosyl)imidazole-4-carboxamide(2-) + (6S)-5,6,7,8-tetrahydrofolate  (intracellular)
   Genes: BN44_11058 or BN44_10431 or BN44_11057

40. 5-formaminoimidazole-4-carboxamide-1-beta-D-ribofuranosyl 5'-monophosphate synthetase, EC 6.3.4.-
   ATP + 5-amino-1-(5-phospho-D-ribosyl)imidazole-4-carboxamide(2-) + formate ⇌ 5-formamido-1-(5-phospho-D-ribosyl)imidazole-4-carboxamide(2-) + ADP + phosphate  (intracellular)
   Genes: BN44_11058

41. 10-Formyltetrahydrofolate:5'-phosphoribosylglycinamide formyltransferase, EC 2.1.2.2
   H(+) + N(2)-formyl-N(1)-(5-phospho-D-ribosyl)glycinamide(2-) + (6S)-5,6,7,8-tetrahydrofolate ⇌ 10-formyltetrahydrofolate(2-) + N(1)-(5-phospho-D-ribosyl)glycinamide(1-)  (intracellular)
   Genes: BN44_10431 or BN44_11057 or BN44_11058

42. 5-Phospho-D-ribosylamine:glycine ligase (ADP-forming), EC 6.3.4.13
   H(+) + N(1)-(5-phospho-D-ribosyl)glycinamide(1-) + ADP + phosphate ⇌ glycine + ATP + 5-phosphonato-D-ribosylaminium(1-)  (intracellular)
   Genes: BN44_10844

43. 5'-Inosinate phosphoribohydrolase, EC 3.2.2.12
   hypoxanthine + D-ribose 5-phosphate ⇌ IMP(2-) + H2O  (intracellular)
   Genes: BN44_120013

44. XMP:pyrophosphate phosphoribosyltransferase, EC 2.4.2.22, 2.4.2.8
   9H-xanthine + 5-phosphoribosyl diphosphate ⇌ diphosphate(3-) + 5'-xanthylate(2-)  (intracellular)
   Genes: BN44_120013

45. GMP:diphosphate 5-phospho-alpha-D-ribosyltransferase, EC 2.4.2.22, 2.4.2.7, 2.4.2.8
   guanine + 5-phosphoribosyl diphosphate ⇌ diphosphate(3-) + GMP(3-)  (intracellular)
   Genes: BN44_120013 or BN44_60045

46. GTP diphosphohydrolase (diphosphate-forming), EC 3.5.4.25, 3.6.1.19, 3.6.1.55, 3.6.1.8, 3.6.1.9
   H2O + GTP ⇌ H(+) + diphosphate(3-) + GMP(3-)  (intracellular)
   Genes: BN44_11136 or BN44_11507

47. ATP:sulfate adenylyltransferase, EC 2.7.7.4
   H(+) + ATP + sulfate ⇌ diphosphate(3-) + adenosine 5'-phosphosulfate  (intracellular)
   Genes: BN44_11437 or BN44_11438

48. ATP:adenylylsulfate 3'-phosphotransferase, EC 2.7.1.25
   H(+) + 3'-phosphoadenosine-5'-phosphosulfate + ADP ⇌ adenosine 5'-phosphosulfate + ATP  (intracellular)
   Genes: BN44_11438 or BN44_50060

49. XTP pyrophosphohydrolase, EC 3.6.1.-, 3.6.1.19
   H(+) + diphosphate(3-) + 5'-xanthylate(2-) ⇌ XTP(3-) + H2O  (intracellular)
   Genes: BN44_11136 or BN44_11507

50. 2'-Deoxyinosine-5'-triphosphate pyrophosphohydrolase, EC 3.6.1.-, 3.6.1.19
   dITP + H2O ⇌ H(+) + diphosphate(3-) + dIMP  (intracellular)
   Genes: BN44_11136 or BN44_11507

51. 1-(5'-Phosphoribosyl)-5-amino-4-imidazolecarboxamide:pyrophosphate phosphoribosyltransferase, EC 2.4.2.7
   5-phosphoribosyl diphosphate + 5-amino-4-imidazolecarboxyamide ⇌ diphosphate(3-) + 5-amino-1-(5-phospho-D-ribosyl)imidazole-4-carboxamide(2-)  (intracellular)
   Genes: BN44_60045

52. 1-(5'-Phosphoribosyl)-5-amino-4-(N-succinocarboxamide)-imidazole AMP-lyase, EC 4.3.2.2
   (2S)-2-[5-amino-1-(5-O-phosphonato-beta-D-ribosyl)imidazole-4-carboxamido]succinate ⇌ 5-amino-1-(5-phospho-D-ribosyl)imidazole-4-carboxamide(2-) + fumarate(2-)  (intracellular)
   Genes: BN44_10849

53. ATP:GDP phosphotransferase, EC 2.7.4.6, 2.7.4.8
   H(+) + GTP + ADP ⇌ ATP + GDP(2-)  (intracellular)
   Genes: BN44_50428 or BN44_20174

54. ATP:D-ribose-5-phosphate diphosphotransferase, EC 2.7.6.1
   H(+) + AMP + 5-phosphoribosyl diphosphate ⇌ ATP + D-ribose 5-phosphate  (intracellular)
   Genes: BN44_11132

55. D-Ribose 1,5-phosphomutase, EC 5.4.2.2, 5.4.2.7
   alpha-D-ribose 1-phosphate(2-) ⇌ D-ribose 5-phosphate  (intracellular)
   Genes: BN44_60581

56. ADP-ribose ribophosphohydrolase, EC 3.6.1.-, 3.6.1.13, 3.6.1.21, 3.6.1.53
   H2O + ADP-D-ribose ⇌ 2 H(+) + AMP + D-ribose 5-phosphate  (intracellular)
   Genes: BN44_20266

57. 1-(5-Phosphoribosyl)-5-amino-4-carboxyimidazole:L-aspartate ligase (ADP-forming), EC 6.3.2.6
   H(+) + (2S)-2-[5-amino-1-(5-O-phosphonato-beta-D-ribosyl)imidazole-4-carboxamido]succinate + ADP + phosphate ⇌ ATP + L-aspartate(1-) + 5-amino-1-(5-phosphonato-D-ribosyl)imidazole-4-carboxylate  (intracellular)
   Genes: BN44_10852

58. 5-carboxyamino-1-(5-phospho-D-ribosyl)imidazole carboxymutase, EC 5.4.99.18
   5-amino-1-(5-phosphonato-D-ribosyl)imidazole-4-carboxylate ⇌ 5-carboxylatoamino-1-(5-O-phosphonato-D-ribosyl)imidazole(3-)  (intracellular)
   Genes: BN44_70066

59. ATP:ADP phosphatransferase, EC 2.4.2.12, 2.7.4.6, 3.6.4.10
   ATP + ADP ⇌ ATP + ADP  (intracellular)
   Genes: BN44_50428 or BN44_20174

60. ATP:AMP phosphotransferase, EC 2.7.4.3
   AMP + ATP ⇌ 2 ADP  (intracellular)
   Genes: BN44_10811

61. ATP:adenosine 5'-phosphotransferase, EC 2.7.1.20, 2.7.1.74
   H(+) + AMP + ADP ⇌ adenosine + ATP  (intracellular)
   Genes: BN44_50139

62. Adenosine:phosphate alpha-D-ribosyltransferase, EC 2.4.2.1, 2.4.2.28
   adenosine + phosphate ⇌ adenine + alpha-D-ribose 1-phosphate(2-)  (intracellular)
   Genes: BN44_70099

63. Deoxyadenosine:orthophosphate ribosyltransferase, EC 2.4.2.1, 2.4.2.4
   adenine + 2-deoxy-alpha-D-ribose 1-phosphate(2-) ⇌ 2'-deoxyadenosine + phosphate  (intracellular)
   Genes: BN44_70099

64. Adenosine ribohydrolase, EC 3.2.2.1, 3.2.2.7, 3.2.2.8
   H2O + adenosine ⇌ adenine + beta-D-ribose  (intracellular)
   Genes: BN44_70099

65. Xanthosine:orthophosphate ribosyltransferase, EC 2.4.2.-, 2.4.2.1
   9H-xanthine + alpha-D-ribose 1-phosphate(2-) ⇌ xanthosine + phosphate  (intracellular)
   Genes: BN44_70099

66. guanosine:phosphate alpha-D-ribosyltransferase, EC 2.4.2.1, 2.4.2.15
   guanine + alpha-D-ribose 1-phosphate(2-) ⇌ guanosine + phosphate  (intracellular)
   Genes: BN44_70099

67. Adenosine 5'-monophosphate phosphohydrolase, EC 3.1.3.1, 3.1.3.2, 3.1.3.31, 3.1.3.5, 3.1.3.6, 3.6.1.11, 3.6.1.5, 3.6.1.9
   adenosine + phosphate ⇌ AMP + H2O  (intracellular)
   Genes: BN44_50139

68. ATP:IDP phosphotransferase, EC 2.7.4.6
   H(+) + ATP + IDP ⇌ ITP(3-) + ADP  (intracellular)
   Genes: BN44_50428

69. guanosine 3'-diphosphate 5'-triphosphate 5'-phosphohydrolase, EC 3.6.1.11, 3.6.1.40
   2 H(+) + guanosine 3',5'-bis(diphosphate) + phosphate ⇌ H(+) + guanosine 3'-diphosphate 5'-triphosphate + H2O  (intracellular)
   Genes: BN44_10550 or BN44_11141

70. ATP:GTP 3'-diphosphotransferase, EC 2.7.6.5
   H(+) + AMP + guanosine 3'-diphosphate 5'-triphosphate ⇌ ATP + GTP  (intracellular)
   Genes: BN44_60044

71. ATP:dIDP phosphotransferase, EC 2.7.4.6
   dIDP + ATP ⇌ dITP + ADP  (intracellular)
   Genes: BN44_50428

Genes: BN44_20174, BN44_50428, BN44_11132, BN44_60581, BN44_10268, BN44_40262, BN44_60559, BN44_60562, BN44_10881, BN44_10844, BN44_10431, BN44_11057, BN44_11058, BN44_10882, BN44_10849, BN44_10852, BN44_60245, BN44_10731, BN44_10732, BN44_11566, BN44_80133, BN44_10006, BN44_120033, BN44_120110, BN44_120120, BN44_20111, BN44_20187, BN44_50128, BN44_50385, BN44_10811, BN44_10398, BN44_50139, BN44_60045, BN44_70108, BN44_70099, BN44_40104, BN44_80069, BN44_80070, BN44_80054, BN44_120013, BN44_11565, BN44_40109, BN44_40110, BN44_40111, BN44_10550, BN44_11141, BN44_60044, BN44_11437, BN44_11438, BN44_50060, BN44_10861, BN44_10862, BN44_10876, BN44_11136, BN44_11507, BN44_50310, BN44_20266, BN44_70067, BN44_70066

Subsystem: Purine metabolism